One subsystem of AGORA2 Lactobacillus helveticus R0052, a genome-scale metabolic model of Lactobacillus helveticus R0052, version 2.01: 8 reactions and 7 genes.
Reactions are grouped by the subsystem they have in other AGORA2 strains.

reaction | equation | compartment | EC | gene rule | PMID
Alanine Racemase | L-alanine <=> D-alanine | cytoplasm | 5.1.1.1 | 880633.7.2117.peg | -
D-alanine--D-alanine ligase (EC 6.3.2.4) | 2 D-alanine + ATP => ADP + D-Alanyl-D-alanine + H+ + phosphate | cytoplasm | 6.3.2.4 | - | -
Argininosuccinate Lyase | N(omega)-(L-Arginino)succinate <=> L-arginine + Fumarate | cytoplasm | 4.3.2.1 | 880633.7.60_25.peg | -
N-Acetyl-L-Aspartate Amidohydrolase | N-acetyl-L-aspartate(2-) + H2O => Acetate + L-aspartate | cytoplasm | 3.5.1.15 | R0052_RS03315 | -
Asparagine Synthase (Glutamine-Hydrolysing) | L-aspartate + ATP + L-glutamine + H2O => AMP + L-asparagine + L-glutamate + H+ + Diphosphate | cytoplasm | 6.3.5.4 | 880633.7.2236_11.peg | -
L-Asparagine Amidohydrolase / Cyanoamino Acid Metabolism / Nitrogen Metabolism Ec:3.5.1.1 Ec:3.5.1.38 | L-asparagine + H2O => L-aspartate + Ammonium | cytoplasm | 3.5.1.38 | 880633.7.396_15.peg | -
asparagine synthetase | L-aspartate + ATP + Ammonium => AMP + L-asparagine + H+ + Diphosphate | cytoplasm | 6.3.1.1 | 880633.7.56.peg | -
Aspartate Transaminase | 2-Oxoglutarate + L-aspartate <=> L-glutamate + Oxaloacetate | cytoplasm | 2.6.1.1 | 880633.7.771.peg | -

Genes: 880633.7.2117.peg, 880633.7.60_25.peg, 880633.7.2236_11.peg, 880633.7.56.peg, 880633.7.771.peg, R0052_RS03315, 880633.7.396_15.peg

Subsystem: Alanine and aspartate metabolism